One subsystem of SRR9206191.asm1 (Gibbons-Lab/2021_microbiome_course_data), a genome-scale metabolic model of an organism or community that the file does not name: 8 reactions and 4 genes.
The model file names no subsystems; reactions are grouped by the subsystem or pathway that their identifiers have in BiGG, VMH, KEGG or MetaCyc, so a group may be only a fragment of its pathway.

- 2-C-methyl-D-erythritol 2,4-cyclodiphosphate + 2 Reduced ferredoxin → 2 Oxidized ferredoxin + H2O + Hmbpp c in the cytosol. HMEDS, encoded by k141_19_2.
- 2 H+ + Hmbpp c + NADH → H2O + Isopentenyl diphosphate + NAD+ in the cytosol. HMEDR, encoded by k141_32_73.
- Farnesyl diphosphate + 7 Isopentenyl diphosphate → (E,E,E,E,E,E,E,Z,Z) Decaprenyl diphosphate + 7 Diphosphate in the cytosol. DCPDPS, no gene assigned. MetaNetX MNXR97190.
- (E,E,E,E,E,E,E,Z,Z) Decaprenyl diphosphate + Isopentenyl diphosphate + H+ → Diphosphate + Undecaprenyl diphosphate in the cytosol. UDPDPS2, encoded by k141_104_26. MetaNetX MNXR105053.
- Farnesyl diphosphate + 7 Isopentenyl diphosphate → All trans Decaprenyl diphosphate + 7 Diphosphate in the cytosol. Decaprenyl synthase (EC 2.5.1.91), encoded by k141_104_26 or k141_45_6. Rhea 27802, 27803; KEGG R09249; MetaNetX MNXR97778.
- All trans Decaprenyl diphosphate + Isopentenyl diphosphate + H+ → Diphosphate + Undecaprenyl diphosphate in the cytosol. Undecaprenyl-diphosphate synthase, encoded by k141_104_26. MetaNetX MNXR105052.
- Geranylgeranyl diphosphate + 7 Isopentenyl diphosphate + H+ → 7 Diphosphate + Undecaprenyl diphosphate in the cytosol. IPDPUDCT, encoded by k141_104_26.
- 2-C-methyl-D-erythritol 2,4-cyclodiphosphate + H+ → 1-hydroxy-2-methyl-2-(E)-butenyl 4-diphosphate + H2O in the cytosol. 2C-methyl-D-erythritol 2,4 cyclodiphosphate dehydratase, encoded by k141_19_2. MetaNetX MNXR101447.

Genes: k141_104_26, k141_45_6, k141_32_73, k141_19_2

Subsystem: Polyprenyl Metabolism